A KEGG organism pathway
Organism: Paraburkholderia sp. DD10 (Prokaryotes > Bacteria > Betaproteobacteria > Paraburkholderia)
Projected from a reference pathway through KEGG orthologs, so not all of it need apply to this organism.
Only part of this genome's gene assignments is listed here.

Reactions
* Phosphoenolpyruvate <=> 3-Phosphonopyruvate (R00661, EC 5.4.2.9). Catalysed by phosphoenolpyruvate phosphomutase: aepX (ACOCG7_12045).
* 3-Phosphonopyruvate => Phosphonoacetaldehyde. 3-Phosphonopyruvate <=> Phosphonoacetaldehyde + CO2 (R04053, EC 4.1.1.82). Catalysed by phosphonopyruvate decarboxylase: aepY (ACOCG7_12040).
* Phosphonoacetate => Acetate. Phosphonoacetate + H2O <=> Acetate + Orthophosphate (R00318, EC 3.11.1.2). Catalysed by phosphonoacetate hydrolase: phnA (ACOCG7_04475).
* Methylphosphonate => alpha-D-Ribose 1-methylphosphonate 5-triphosphate. ATP + Methylphosphonate <=> alpha-D-Ribose 1-methylphosphonate 5-triphosphate + Adenine (R10185, EC 2.7.8.37). Catalysed by alpha-D-ribose 1-methylphosphonate 5-triphosphate synthase subunit PhnL: phnL (ACOCG7_11755); alpha-D-ribose 1-methylphosphonate 5-triphosphate synthase subunit PhnH: phnH (ACOCG7_11735); alpha-D-ribose 1-methylphosphonate 5-triphosphate synthase subunit PhnG: phnG (ACOCG7_11730).

Name of this pathway: Phosphonate and phosphinate metabolism - Paraburkholderia sp. DD10
KEGG pathway padd00440
Class: Metabolism > Metabolism of other amino acids
